1249652.3 (emmamglass/PATHGENN): Pantothenate and CoA biosynthesis
Organism: Ehrlichia chaffeensis str. Jax
8 reactions and 7 genes.
The model file names no subsystems; reactions are grouped by the subsystem or pathway that their identifiers have in BiGG, VMH, KEGG or MetaCyc, so a group may be only a fragment of its pathway.
Identifiers like ech:ECH_0941 are KEGG genes, often of other species, which seem to stand in for this genome's matching genes.

1. ATP:pantothenate 4'-phosphotransferase, EC 2.7.1.33, 2.7.1.34
   Pantetheine + ATP <=> Phosphopantetheine + ADP + H+  (cytosol)
   Genes: ech:ECH_0941

2. Pantetheine-Phosphate Adenylyltransferase, EC 2.7.7.3
   ATP + Phosphopantetheine => PPi + Dephospho-CoA  (cytosol)
   Genes: ech:ECH_0737

3. Dephospho-Coa Kinase, EC 2.7.1.24
   Dephospho-CoA + ATP => ADP + CoA + H+  (cytosol)
   Genes: ech:ECH_0801

4. ATP:pantothenate 4'-phosphotransferase, EC 2.7.1.33
   PAN + ATP <=> 4-phosphopantothenate + ADP + H+  (cytosol)
   Genes: ech:ECH_0941

5. (R)-4'-Phosphopantothenate:L-Cysteine Ligase, EC 6.3.2.5
   4-phosphopantothenate + CTP + L-Cysteine => PPi + CMP + 2 H+ + (R)-4'-Phosphopantothenoyl-L-cysteine  (cytosol)
   Genes: ech:ECH_0374

6. ATP:pantothenate 4'-phosphotransferase, EC 2.7.1.33
   N-Pantothenoylcysteine + ATP <=> (R)-4'-Phosphopantothenoyl-L-cysteine + ADP + H+  (cytosol)
   Genes: ech:ECH_0941

7. N-[(R)-4'-Phosphopantothenoyl]-L-cysteine carboxy-lyase, EC 4.1.1.36
   (R)-4'-Phosphopantothenoyl-L-cysteine + H+ => CO2 + Phosphopantetheine  (cytosol)
   Genes: ech:ECH_0061

8. CoA:apo-[acyl-carrier-protein] pantetheinephosphotransferase, EC 2.7.8.-, 2.7.8.7
   apo-ACP + CoA <=> Adenosine 3-5-bisphosphate + ACP  (cytosol)
   Genes: ech:ECH_0741 or echj:ECHJAX_0510

Genes: ech:ECH_0941, ech:ECH_0801, ech:ECH_0061, ech:ECH_0737, ech:ECH_0741, echj:ECHJAX_0510, ech:ECH_0374